Tricarboxylic acid cycle and glyoxylate/dicarboxylate metabolism in an organism or community that the file does not name
Subsystem of RBC-GEM (akey7/blood-storage-in-silico), a genome-scale metabolic model of an organism or community that the file does not name. It holds 16 reactions and 18 genes.

1. Fumarase (FUM), EC 4.2.1.2
   L-Malate ⇌ Fumarate + H2O  (cytosol)
   Genes: FUMH [FH]

2. Malate dehydrogenase (MDH), EC 1.1.1.37
   L-Malate + NAD+ ⇌ H+ + NADH + Oxaloacetate  (cytosol)
   Genes: SERA [PHGDH] or MDHC [MDH1] or MDHM [MDH2]

3. Oxaloacetate decarboxylase (OAADC), EC 1.1.1.38, 1.1.1.40, 4.1.1.3
   H+ + Oxaloacetate → CO2 + Pyruvate  (cytosol)
   Genes: MAOX [ME1] or FAHD1

4. Malic enzyme (NADP) (ME2), EC 1.1.1.38, 1.1.1.40
   L-Malate + NADP+ → CO2 + NADPH + Pyruvate  (cytosol)
   Genes: MAOX [ME1]

5. Acetyl-CoA acetyltransferase (ACACT1), EC 2.3.1.9
   Acetoacetyl-CoA + CoA → 2 acetyl-CoA  (cytosol)
   Genes: THIC [ACAT2]

6. ATP-Citrate lyase (ACITL), EC 2.3.3.8
   ATP + citrate + CoA → acetyl-CoA + ADP + Oxaloacetate + Orthophosphate  (cytosol)
   Genes: ACLY

7. Aconitate hydratase (ACONT), EC 4.2.1.3
   citrate ⇌ Isocitrate  (cytosol)
   Genes: ACOHC [ACO1]

8. Isocitrate dehydrogenase (NADP) (ICDHy), EC 1.1.1.42
   Isocitrate + NADP+ → 2-Oxoglutarate + CO2 + NADPH  (cytosol)
   Genes: IDHC [IDH1] or IDHP [IDH2]

9. Glyoxylate oxidase (GLXO1), EC 1.1.1.27
   Glyoxylate + H2O + NAD+ → 2 H+ + NADH + oxalate  (cytosol)
   Genes: LDHB or (LDHA and LDHB) or LDHA

10. Glyoxylate reductase (NADH) (GLYCLTDx), EC 1.1.1.26, 1.1.1.29, 1.1.1.79
   Glyoxylate + H+ + NADH → Glycolate + NAD+  (cytosol)
   Genes: LDHB or (LDHA and LDHB) or LDHA

11. Erroneous formation of 2-phosphoglycolate (PGLYCK)
   ATP + Glycolate → 2-phosphoglycolate + ADP + H+  (cytosol)
   Genes: KPYM [PKM] or KPYR [PKLR]

12. Phosphoglycolate phosphatase (PGLYCP), EC 3.1.3.18
   2-phosphoglycolate + H2O → Glycolate + Orthophosphate  (cytosol)
   Genes: PGP

13. Glyoxylate reductase (NADPH) (GLYCLTDy), EC 1.1.1.79, 1.1.1.81
   Glyoxylate + H+ + NADPH → Glycolate + NADP+  (cytosol)
   Genes: GRHPR

14. Methylglyoxal reductase (NADH, D-lactaldehyde forming) (LALDO2x), EC 1.1.1.79, 1.1.1.81
   H+ + Methylglyoxal + NADH → D-lactaldehyde + NAD+  (cytosol)
   Genes: GRHPR

15. D-Lactaldehyde NAD+ oxidoreductase (glutathione-formylating) (LALDO), EC 1.1.1.1
   Reduced glutathione + D-lactaldehyde + NAD+ → H+ + NADH + (R)-S-Lactoylglutathione  (cytosol)
   Genes: ADHX [ADH5]

16. Methylglyoxal reductase (NADPH, D-lactaldehyde forming) (LALDO2y), EC 1.1.1.79, 1.1.1.81
   H+ + Methylglyoxal + NADPH → D-lactaldehyde + NADP+  (cytosol)
   Genes: GRHPR

Genes: FUMH, IDHC, IDHP, SERA, MDHC, MDHM, MAOX, THIC, ACLY, ACOHC, LDHB, LDHA, GRHPR, ADHX, FAHD1, KPYM, KPYR, PGP